One subsystem of Path2Models BMID000000142307, a genome-scale metabolic model of Bacillus licheniformis (strain DSM 13 / ATCC 14580): 2 reactions and 2 genes.
The model assigns no subsystems; reactions are grouped by the KEGG pathway of their KEGG reaction, so a group may be only a fragment of its pathway. Arrows are two-way because the pipeline did not curate directions.

1. Penicillin hydrolase, EC 3.5.2.6
   H2O + penicillin ⇌ penicilloic acid  (intracellular)
   Genes: BLi00280
   KEGG R06363

2. Cephalosporin-C acetylhdrolase, EC 3.1.1.41
   H(+) + deacetylcephalosporin C(1-) + acetate ⇌ cephalosporin C(1-) + H2O  (intracellular)
   Genes: BLi00379
   KEGG R03062

Genes: BLi00280, BLi00379

Subsystem: Penicillin and cephalosporin biosynthesis